Citric Acid Cycle in an organism or community that the file does not name
Subsystem of SRR9219907.asm1 (Gibbons-Lab/2021_microbiome_course_data), a genome-scale metabolic model of an organism or community that the file does not name. It holds 19 reactions and 42 genes.
The model file names no subsystems; reactions are grouped by the subsystem or pathway that their identifiers have in BiGG, VMH, KEGG or MetaCyc, so a group may be only a fragment of its pathway.

1. Oxoglutarate dehydrogenase (dihydrolipoamide S-succinyltransferase), EC 2.3.1.61
   CoA + S Succinyldihydrolipoamide -> Dihydrolipoamide + Succinyl-CoA  (cytosol)
   Genes: k141_150_25

2. Succinyl-CoA synthetase (ADP-forming), EC 6.2.1.5
   ATP + CoA + Succinate <-> ADP + Phosphate + Succinyl-CoA  (cytosol)
   Genes: k141_150_27 or k141_785_58 or (k141_150_26 and k141_150_27)

3. FRD, EC 1.3.5.1
   FADH2 + Fumarate -> FAD + Succinate  (cytosol)
   Genes: (k141_150_22 and k141_150_23) or (k141_1079_19 and k141_1079_21 and k141_1079_22)

4. Fumarate reductase, EC 1.3.99.1
   2-Demethylmenaquinol 8 + Fumarate -> 2-Demethylmenaquinone 8 + Succinate  (cytosol)
   Genes: k141_150_22 or (k141_150_22 and k141_150_23) or (k141_1079_19 and k141_1079_20 and k141_1079_21 and k141_1079_22) or (k141_150_20 and k141_150_21 and k141_150_22 and k141_150_23)

5. Fumarase, EC 4.2.1.2
   Fumarate + H2O <-> L-Malate  (cytosol)
   Genes: k141_114_8 or k141_166_56 or k141_669_118 or k141_736_6 or k141_736_7 or (k141_166_56 and k141_736_7)

6. Malate dehydrogenase, EC 1.1.1.299, 1.1.1.37
   L-Malate + NAD+ <-> H+ + NADH + Oxaloacetate  (cytosol)
   Genes: k141_1015_18 or k141_320_1 or k141_993_20

7. Citrate synthase, EC 2.3.3.1, 2.3.3.16, 2.3.3.3
   Acetyl-CoA + H2O + Oxaloacetate -> Citrate + CoA + H+  (cytosol)
   Genes: k141_150_18 or k141_354_28

8. Aconitate hydratase, EC 4.2.1.3
   Citrate <-> Isocitrate  (cytosol)
   Genes: k141_113_22 or k141_113_64 or k141_113_65 or k141_790_27

9. Aconitase (half-reaction B, Isocitrate hydro-lyase), EC 4.2.1.3
   Cis-Aconitate + H2O <-> Isocitrate  (cytosol)
   Genes: k141_113_22 or k141_113_65 or k141_235_22 or k141_790_27

10. Isocitrate dehydrogenase (NADP), EC 1.1.1.42
   Isocitrate + NADP+ <-> 2-Oxoglutarate + CO2 + NADPH  (cytosol)
   Genes: k141_952_105

11. 2-Oxogluterate dehydrogenase, EC 1.2.1.52, 1.2.4.2, 1.8.1.4, 2.3.1.61
   2-Oxoglutarate + CoA + NAD+ -> CO2 + NADH + Succinyl-CoA  (cytosol)
   Genes: (k141_113_24 and k141_547_6) or (k141_150_24 and k141_150_25) or (k141_113_24 and k141_150_24 and k141_150_25) or (k141_150_24 and k141_150_25 and k141_806_6)

12. MNXR84838
   2-Oxoglutarate + CoA + 2 Oxidized ferredoxin -> CO2 + 2 Reduced ferredoxin + H+ + Succinyl-CoA  (cytosol)
   Genes: k141_150_24

13. 2 oxoglutarate decarboxylase, EC 4.1.1.71
   2-Oxoglutarate + H+ -> CO2 + Succinic semialdehyde  (cytosol)
   Genes: k141_150_24 or k141_179_87 or k141_354_8

14. Aconitase (half-reaction A, Citrate hydro-lyase), EC 4.2.1.3
   Citrate <-> Cis-Aconitate + H2O  (cytosol)
   Genes: k141_113_22 or k141_113_65 or k141_235_22 or k141_790_27

15. Citrate lyase, EC 4.1.3.6
   Citrate -> Acetate + Oxaloacetate  (cytosol)
   Genes: (k141_824_35 and k141_824_36) or (k141_824_35 and k141_824_36 and k141_824_37) or (k141_824_34 and k141_824_35 and k141_824_36 and k141_824_37)

16. Malate dehydrogenase (ubiquinone 8 as acceptor)
   L-Malate + Ubiquinone-8 -> Oxaloacetate + Ubiquinol-8  (cytosol)
   Genes: k141_354_65

17. Malate dehydrogenase (menaquinone 8 as acceptor)
   L-Malate + Menaquinone 8 -> Menaquinol 8 + Oxaloacetate  (cytosol)
   Genes: k141_354_65

18. Fumarate reductase
   Fumarate + Menaquinol 8 -> Menaquinone 8 + Succinate  (cytosol)
   Genes: k141_150_22 or (k141_150_22 and k141_150_23) or (k141_1079_19 and k141_1079_20 and k141_1079_21 and k141_1079_22) or (k141_150_20 and k141_150_21 and k141_150_22 and k141_150_23)

19. Succinate dehydrogenase, EC 1.3.5.1
   FADH2 + Fumarate -> FAD + Succinate  (cytosol)
   Genes: k141_1079_72 or k141_166_17 or k141_996_118 or (k141_150_22 and k141_150_23) or (k141_1079_19 and k141_1079_21 and k141_1079_22) or (k141_150_20 and k141_150_21 and k141_150_22 and k141_150_23)

Genes: k141_113_22, k141_113_64, k141_113_65, k141_790_27, k141_235_22, k141_113_24, k141_547_6, k141_150_24, k141_150_25, k141_806_6, k141_824_35, k141_824_36, k141_824_37, k141_824_34, k141_150_18, k141_354_28, k141_150_22, k141_150_23, k141_1079_19, k141_1079_21, k141_1079_22, k141_1079_20, k141_150_20, k141_150_21, k141_114_8, k141_166_56, k141_669_118, k141_736_6, k141_736_7, k141_952_105, k141_1015_18, k141_320_1, k141_993_20, k141_354_65, k141_179_87, k141_354_8, k141_1079_72, k141_166_17, k141_996_118, k141_150_27, k141_785_58, k141_150_26